One subsystem of 2026098.4 (emmamglass/Gardnerella_Pangenome), a genome-scale metabolic model of Bifidobacteriaceae bacterium NR026: 66 reactions and 75 genes.
The model file names no subsystems; reactions are grouped by the subsystem or pathway that their identifiers have in BiGG, VMH, KEGG or MetaCyc, so a group may be only a fragment of its pathway.
The model names genes by KEGG entries, such as gvg:HMPREF0421_21208. These are probably homologs, not this organism's own genes.

1. AMP polynucleotidylexotransferase, EC 2.7.7.19, 2.7.7.48, 2.7.7.6
   PPi => ATP  (cytosol)
   Genes: gvg:HMPREF0421_21208 or gvh:HMPREF9231_0803 or gvg:HMPREF0421_21258 or gvg:HMPREF0421_21209

2. Gtp:Rna Guanylyltransferase (Dna-Directed), EC 2.7.7.48, 2.7.7.6
   PPi => GTP  (cytosol)
   Genes: gvg:HMPREF0421_21208 or gvh:HMPREF9231_0803 or gvg:HMPREF0421_21258 or gvg:HMPREF0421_21209

3. 2'-Deoxyinosine-5'-triphosphate pyrophosphohydrolase, EC 3.6.1.-, 3.6.1.19
   dITP + H2O => dIMP + PPi + 2 H+  (cytosol)
   Genes: gvh:HMPREF9231_1158 or cst:CLOST_0588

4. GTP diphosphohydrolase (diphosphate-forming), EC 3.6.1.19, 3.6.1.8
   H2O + GTP => GMP + PPi + 2 H+  (cytosol)
   Genes: gvh:HMPREF9231_1158 or cst:CLOST_0588

5. 5'-AMP nucleotidase, EC 3.1.3.5
   H2O + GMP <=> Phosphate + Guanosine  (cytosol)
   Genes: bih:BIP78_1623 or hip:CGSHiEE_04680

6. Guanosine ribohydrolase, EC 3.2.2.1
   Guanosine + H2O <=> Guanine + beta-D-Ribofuranose  (cytosol)
   Genes: gvg:HMPREF0421_21146 or gva:HMPREF0424_0577 or gvh:HMPREF9231_1032 or gva:HMPREF0424_1044

7. Diphosphate 5-Phospho-Alpha-D-Ribosyltransferase, EC 2.4.2.22, 2.4.2.7, 2.4.2.8
   Guanine + PRPP => PPi + H+ + GMP  (cytosol)
   Genes: gvg:HMPREF0421_20441 or syf:Synpcc7942_2454 or gvh:HMPREF9231_0433 or gvg:HMPREF0421_20854

8. Guanylate Kinase, EC 2.7.4.8
   ATP + H+ + GMP <=> ADP + GDP  (cytosol)
   Genes: gvg:HMPREF0421_20760

9. Inosinase, EC 3.2.2.1, 3.2.2.2
   Inosine + H2O <=> HYXN + beta-D-Ribofuranose  (cytosol)
   Genes: gvg:HMPREF0421_21146 or gva:HMPREF0424_0577 or gvh:HMPREF9231_1032 or gva:HMPREF0424_1044

10. Hypoxanthine Phosphoribosyltransferase, EC 2.4.2.8
   HYXN + PRPP => PPi + H+ + IMP  (cytosol)
   Genes: gvg:HMPREF0421_20441

11. ADENYLOSUCCINATE-SYNTHASE-RXN, EC 6.3.4.4
   L-Aspartate + GTP + IMP => Adenylosuccinate + Phosphate + GDP + 2 H+  (cytosol)
   Genes: gvh:HMPREF9231_1337

12. 6-N-(1,2-dicarboxyethyl)AMP AMP-lyase, EC 4.3.2.2
   Adenylosuccinate <=> AMP + Fumarate  (cytosol)
   Genes: gvg:HMPREF0421_20644

13. 6-N-(1,2-Dicarboxyethyl)Amp Amp-Lyase, EC 4.3.2.2
   SAICAR <=> AICAR + Fumarate  (cytosol)
   Genes: gvg:HMPREF0421_20644

14. 10-Formyltetrahydrofolate:5'-phosphoribosyl-5-amino-4-, EC 2.1.2.3
   10-Formyltetrahydrofolate + AICAR <=> FAICAR + Tetrahydrofolate  (cytosol)
   Genes: gvh:HMPREF9231_0718

15. Phosphoribosylglycinamide Formyltransferase, EC 2.1.2.2
   10-Formyltetrahydrofolate + GAR <=> H+ + Tetrahydrofolate + N-Formyl-GAR  (cytosol)
   Genes: gvg:HMPREF0421_20872

16. Phosphoribosylformylglycinamidine Synthase, EC 6.3.5.3
   H2O + ATP + L-Glutamine + N-Formyl-GAR => ADP + Phosphate + L-Glutamate + H+ + 5'-Phosphoribosylformylglycinamidine  (cytosol)
   Genes: gvh:HMPREF9231_0694

17. Phosphoribosylformylglycinamidine Cyclo-Ligase, EC 6.3.3.1
   5'-Phosphoribosylformylglycinamidine + ATP <=> AIR + ADP + Phosphate + H+  (cytosol)
   Genes: clt:CM240_2724 or gva:HMPREF0424_1033 or erm:EYR00_11420

18. 5-Amino-1-(5-Phospho-D-Ribosyl)Imidazole:Carbon-Dioxide Ligase (Adp-Forming), EC 6.3.4.18
   ATP + H2CO3 + AIR => 5-phosphoribosyl-5-carboxyaminoimidazole + ADP + Phosphate + 2 H+  (cytosol)
   Genes: gvg:HMPREF0421_20882

19. IMP 1,2-hydrolase (decyclizing), EC 2.1.2.3, 3.5.4.10
   FAICAR => H2O + IMP  (cytosol)
   Genes: gvh:HMPREF9231_0718

20. IMP dehydrogenase, EC 1.1.1.205
   H2O + NAD + IMP <=> NADH + H+ + XMP  (cytosol)
   Genes: gvg:HMPREF0421_20943

21. Xanthosine 5'-Phosphate Phosphohydrolase, EC 3.1.3.5
   H2O + XMP => Phosphate + Xanthosine  (cytosol)
   Genes: bih:BIP78_1623 or hip:CGSHiEE_04680

22. RXN0-363, EC 3.2.2.1, 3.2.2.8
   Xanthosine + H2O <=> D-Ribose + XAN  (cytosol)
   Genes: gvg:HMPREF0421_21146 or gva:HMPREF0424_0577 or gvh:HMPREF9231_1032 or gva:HMPREF0424_1044

23. Xmp:Pyrophosphate Phosphoribosyltransferase, EC 2.4.2.22, 2.4.2.8
   XAN + PRPP => PPi + H+ + XMP  (cytosol)
   Genes: gvg:HMPREF0421_20441 or gvh:HMPREF9231_0433

24. Gmp Synthetase, EC 6.3.4.1, 6.3.5.2
   ATP + NH3 + XMP => PPi + AMP + 3 H+ + GMP  (cytosol)
   Genes: gvh:HMPREF9231_0973

25. GMP synthase, EC 6.3.5.2
   H2O + ATP + L-Glutamine + XMP => PPi + AMP + L-Glutamate + 3 H+ + GMP  (cytosol)
   Genes: gvh:HMPREF9231_0973

26. 5'-AMP nucleotidase, EC 3.1.3.5, 3.1.3.99
   H2O + IMP <=> Phosphate + Inosine  (cytosol)
   Genes: bih:BIP78_1623 or hip:CGSHiEE_04680

27. N-Ribosyladenine Ribohydrolase, EC 3.2.2.1, 3.2.2.7
   H2O + Adenosine <=> Adenine + beta-D-Ribofuranose  (cytosol)
   Genes: gvg:HMPREF0421_21146 or gva:HMPREF0424_0577 or gvh:HMPREF9231_1032 or gva:HMPREF0424_1044

28. Amp Phosphoribohydrolase, EC 3.2.2.4
   H2O + AMP <=> Adenine + alpha-D-Ribose 5-phosphate  (cytosol)
   Genes: prag:EKN56_03970

29. ADENPRIBOSYLTRAN-RXN, EC 2.4.2.7, 2.4.2.8
   PRPP + Adenine => PPi + AMP + H+  (cytosol)
   Genes: gvg:HMPREF0421_20441 or syf:Synpcc7942_2454 or gvg:HMPREF0421_20854

30. Inosine 5'-triphosphate pyrophosphohydrolase, EC 3.6.1.-, 3.6.1.19, 3.6.1.8
   ITP + H2O => IMP + PPi + 2 H+  (cytosol)
   Genes: gvh:HMPREF9231_1158 or cst:CLOST_0588

31. Sulfate Adenylyltransferase, EC 2.7.7.4
   APS + PPi => Sulfate + ATP  (cytosol)
   Genes: abq:ABAZ39_06030 or rpe:RPE_1761 or azt:TSH58p_03810 or rpd:RPD_1153 or pmob:HG718_01310 or gak:X907_0578

32. Adenylylsulfate Kinase, EC 2.7.1.25
   ATP + APS <=> 3-phosphoadenylylsulfate + ADP + H+  (cytosol)
   Genes: abq:ABAZ39_06030 or rpe:RPE_1761 or azt:TSH58p_03810 or rpd:RPD_1153 or pmob:HG718_01310 or gak:X907_0578

33. Deoxyadenosine 5'-Triphosphate:Dna Deoxynucleotidyltransferase (Dna-Directed), EC 2.7.7.7
   PPi => dATP  (cytosol)
   Genes: sbk:SHEWBE_3294 or gvg:HMPREF0421_20519 or sphd:HY78_02190 or gvh:HMPREF9231_0002 or gvh:HMPREF9231_0991 or gvg:HMPREF0421_20562 or gvg:HMPREF0421_20270 or stek:AXG53_12625 or has:Halsa_0336 or hho:HydHO_0530 or gvh:HMPREF9231_0826 or acg:AWM71_02820 or gvh:HMPREF9231_1326 or gvg:HMPREF0421_21184 or sti:Sthe_0940

34. dATP:pyruvate 2-O-phosphotransferase, EC 2.7.1.40
   Phosphoenolpyruvate + H+ + dADP <=> Pyruvate + dATP  (cytosol)
   Genes: gvg:HMPREF0421_20976

35. GTP:pyruvate 2-O-phosphotransferase, EC 2.7.1.40
   Phosphoenolpyruvate + GDP + H+ <=> Pyruvate + GTP  (cytosol)
   Genes: gvg:HMPREF0421_20976

36. dATP:pyruvate O2-phosphotransferase, EC 2.7.1.40
   Phosphoenolpyruvate + H+ + dGDP <=> Pyruvate + dGTP  (cytosol)
   Genes: gvg:HMPREF0421_20976

37. 2'-Deoxyguanosine 5'-triphosphate diphosphohydrolase, EC 3.6.1.-, 3.6.1.19
   dGTP + H2O => dGMP + PPi + 2 H+  (cytosol)
   Genes: gvh:HMPREF9231_1158 or cst:CLOST_0588

38. 2'-Deoxyguanosine 5'-monophosphate phosphohydrolase, EC 3.1.3.5
   H2O + dGMP => Deoxyguanosine + Phosphate  (cytosol)
   Genes: bih:BIP78_1623 or hip:CGSHiEE_04680

39. dGTP triphosphohydrolase, EC 3.1.5.1
   H2O + dGTP <=> Triphosphate + Deoxyguanosine + H+  (cytosol)
   Genes: gvg:HMPREF0421_20910

40. Dgmp Phosphotransferase, EC 2.7.4.12, 2.7.4.8
   ATP + H+ + dGMP <=> ADP + dGDP  (cytosol)
   Genes: gvg:HMPREF0421_20760

41. 2'-Deoxyguanosine 5'-diphosphate:oxidized-thioredoxin, EC 1.17.4.1
   GDP + trdrd <=> dGDP + H2O + trdox  (cytosol)
   Genes: gva:HMPREF0424_0176 or jpo:G7058_09485 or gvg:HMPREF0421_21332 or mev:Metev_0772

42. 2'-Deoxyadenosine 5'-diphosphate:oxidized-thioredoxin, EC 1.17.4.1
   ADP + trdrd <=> dADP + H2O + trdox  (cytosol)
   Genes: gva:HMPREF0424_0176 or jpo:G7058_09485 or gvg:HMPREF0421_21332 or mev:Metev_0772

43. Atp:Damp Phosphotransferase, EC 2.7.4.11, 2.7.4.3
   ATP + H+ + dAMP <=> ADP + dADP  (cytosol)
   Genes: gvg:HMPREF0421_21262

44. Deoxyguanosine 5'-Triphosphate:Dna Deoxynucleotidyltransferase (Dna-Directed), EC 2.7.7.7
   PPi => dGTP  (cytosol)
   Genes: sbk:SHEWBE_3294 or gvg:HMPREF0421_20519 or sphd:HY78_02190 or gvh:HMPREF9231_0002 or gvh:HMPREF9231_0991 or gvg:HMPREF0421_20562 or gvg:HMPREF0421_20270 or stek:AXG53_12625 or has:Halsa_0336 or hho:HydHO_0530 or gvh:HMPREF9231_0826 or acg:AWM71_02820 or gvh:HMPREF9231_1326 or gvg:HMPREF0421_21184 or sti:Sthe_0940

45. APS:ATP adenylyltransferase, EC 2.7.7.53
   ATP + APS => AppppA + Sulfate + H+  (cytosol)
   Genes: sta:STHERM_c10710

46. P1,P4-Bis(5'-Adenosyl)-Tetraphosphate Adenylohydrolase, EC 3.6.1.17, 3.6.1.61
   H2O + AppppA <=> ATP + AMP + H+  (cytosol)
   Genes: tth:TT_C1859

47. ADP:ATP adenylyltransferase, EC 2.7.7.53
   ATP + ADP => Phosphate + H+ + AppppA  (cytosol)
   Genes: sta:STHERM_c10710

48. P1,P4-Bis(5'-nucleosyl)-tetraphosphate nucleotidohydrolase, EC 3.6.1.17
   XppppX + H2O => H+ + XMP + XTP  (cytosol)
   Genes: tth:TT_C1859

49. XTP pyrophosphohydrolase, EC 3.6.1.-, 3.6.1.19, 3.6.1.66
   XTP + H2O => XMP + PPi + 2 H+  (cytosol)
   Genes: gvh:HMPREF9231_1158 or cst:CLOST_0588

50. Bis(5'-Nucleosyl)-Tetraphosphatase (Asymmetrical), EC 3.6.1.17
   GppppG + H2O => GTP + H+ + GMP  (cytosol)
   Genes: tth:TT_C1859

51. 5-carboxyamino-1-(5-phospho-D-ribosyl)imidazole carboxymutase, EC 5.4.99.18
   5'-Phosphoribosyl-4-carboxy-5-aminoimidazole => H+ + 5-phosphoribosyl-5-carboxyaminoimidazole  (cytosol)
   Genes: gvg:HMPREF0421_20883

52. Adenylate Cyclase, Nucleus, EC 4.6.1.1
   ATP => cAMP + PPi + H+  (cytosol)
   Genes: arp:NIES39_A07050 or ter:Tery_3412 or aba:Acid345_2395 or lfs:HFV01_24045 or same:SAMCFNEI73_pA0217

53. Guanylate Cyclase, Nucleus, EC 4.6.1.1, 4.6.1.2
   GTP => cGMP + PPi + H+  (cytosol)
   Genes: arp:NIES39_A07050 or ter:Tery_3412 or aba:Acid345_2395 or lfs:HFV01_24045 or same:SAMCFNEI73_pA0217

54. Phosphoribosylaminoimidazole-Succinocarboxamide Synthetase, EC 6.3.2.6
   ATP + L-Aspartate + 5'-Phosphoribosyl-4-carboxy-5-aminoimidazole => ADP + Phosphate + 2 H+ + SAICAR  (cytosol)
   Genes: gvh:HMPREF9231_0695

55. 1-(5'-Phosphoribosyl)-5-Amino-4-Imidazolecarboxamide:Pyrophosphate Phosphoribosyltransferase, EC 2.4.2.7
   5-Amino-4-imidazolecarboxyamide + PRPP => AICAR + PPi + H+  (cytosol)
   Genes: syf:Synpcc7942_2454 or gvg:HMPREF0421_20854

56. Polyribonucleotide:Phosphate Guanylyltransferase, EC 2.7.7.8
   Phosphate => GDP  (cytosol)
   Genes: gvg:HMPREF0421_20335

57. Polyribonucleotide:Phosphate Adenylyltransferase, EC 2.7.7.8
   Phosphate => ADP  (cytosol)
   Genes: gvg:HMPREF0421_20335

58. 3.6.4.9-RXN, EC 3.6.1.15, 3.6.1.3, 3.6.1.5
   H2O + ATP => ADP + Phosphate + H+  (cytosol)
   Genes: lmu:LBLM1_03180 or sta:STHERM_c14920 or cmq:B840_02390

59. 5'-Nucleotidase, EC 3.1.3.5
   H2O + AMP => Phosphate + Adenosine  (cytosol)
   Genes: bih:BIP78_1623 or hip:CGSHiEE_04680

60. 2'-Deoxyadenosine 5'-monophosphate phosphohydrolase, EC 3.1.3.5
   dAMP + H2O => Deoxyadenosine + Phosphate  (cytosol)
   Genes: bih:BIP78_1623 or hip:CGSHiEE_04680

61. Glutamine Ribosylpyrophosphate 5-Phosphate Amidotransferase, EC 2.4.2.14
   H2O + L-Glutamine + PRPP => PPi + L-Glutamate + H+ + 5-Phosphoribosylamine  (cytosol)
   Genes: gvg:HMPREF0421_20875

62. Phosphoribosylglycinamide Synthetase, EC 6.3.4.13
   5-Phosphoribosylamine + ATP + Glycine => ADP + Phosphate + H+ + GAR  (cytosol)
   Genes: gvg:HMPREF0421_20877

63. Gtp Diphosphokinase, EC 2.7.6.5
   ATP + GTP <=> AMP + 2 H+ + Guanosine 5'-triphosphate,3'-diphosphate  (cytosol)
   Genes: gvg:HMPREF0421_21112 or gvh:HMPREF9231_0928

64. Guanosine-5'-Triphosphate,3'-Diphosphate Pyrophosphatase, EC 3.6.1.11, 3.6.1.40
   Guanosine 5'-triphosphate,3'-diphosphate + H2O => Guanosine 3',5'-bis(diphosphate) + Phosphate + H+  (cytosol)
   Genes: gvg:HMPREF0421_20721

65. Guanosine-3',5'-bis(diphosphate) 3'-pyrophosphohydrolase, EC 3.1.7.2
   H2O + Guanosine 3',5'-bis(diphosphate) => PPi + GDP  (cytosol)
   Genes: gvh:HMPREF9231_0928

66. Adenylokinase, EC 2.7.4.3
   ATP + AMP + H+ <=> 2 ADP  (cytosol)
   Genes: gvg:HMPREF0421_21262

Subsystem: Purine metabolism